One subsystem of AGORA2 Escherichia coli TW10598, a genome-scale metabolic model of Escherichia coli TW10598, version 2.01: 3 reactions and 2 genes.

reaction | equation | compartment | EC | gene rule | PMID
6, 7-Dihydropteridine Reductase | 6,7-dihydrobiopterin + H+ + NADH → NAD+ + 5,6,7,8-tetrahydrobiopterin | cytosol | 1.5.1.34 | TW10598_RS05010 | -
GTP Cyclohydrolase I | GTP + H2O → 7,8-dihydroneopterin 3-triphosphate(4-) + Formate + H+ | cytosol | 3.5.4.16 | 913091.3.3467_1.peg | -
NADPH:6, 7-Dihydropteridine Oxidoreductase Ec:1.5.1.34 | 6,7-dihydrobiopterin + H+ + NADPH → NADP+ + 5,6,7,8-tetrahydrobiopterin | cytosol | - | TW10598_RS05010 | -

Genes: TW10598_RS05010, 913091.3.3467_1.peg

Subsystem: Tetrahydrobiopterin metabolism